KBase model GCF_000177235.2: Glycerolipid metabolism
Organism: Evansella cellulosilytica DSM 2522
3 reactions and 7 genes.
The model file names no subsystems; reactions are grouped by the subsystem or pathway that their identifiers have in BiGG, VMH, KEGG or MetaCyc, so a group may be only a fragment of its pathway.

1. ATP:glycerol 3-phosphotransferase, EC 2.7.1.30
   ATP + Glycerol ⇌ ADP + H+ + Glycerol-3-phosphate  (cytosol)
   Genes: BCELL_RS07010
   KEGG R00847

2. Glycerol:NAD+ oxidoreductase, EC 1.1.1.-, 1.1.1.1, 1.1.1.21
   NAD + Glycerol ⇌ NADH + H+ + D-Glyceraldehyde  (cytosol)
   Genes: BCELL_RS19225 and BCELL_RS06805 and BCELL_RS09890
   KEGG R01036

3. D-Glyceraldehyde:NAD+ oxidoreductase, EC 1.2.1.3
   H2O + NAD + D-Glyceraldehyde → NADH + 2 H+ + Glycerate  (cytosol)
   Genes: BCELL_RS06810 and BCELL_RS16565 and BCELL_RS04040
   KEGG R01752

Genes: BCELL_RS07010, BCELL_RS19225, BCELL_RS06805, BCELL_RS09890, BCELL_RS06810, BCELL_RS16565, BCELL_RS04040